alpha_day_rs (Subasree514/Flux_Simulations): Reactions with no subsystem (part 2 of 2)
Organism: an organism or community that the file does not name
368 reactions.

178. GLUTATHIONE-PEROXIDASE-RXN:NIL (GLUTATHIONE_PEROXIDASE_RXN_p), EC 1.11.1.9
   2 GSH + HYDROGEN-PEROXIDE → OXIDIZED-GLUTATHIONE + 2 H2O  (plastid)

179. GLYCEROL 3P pc (GLYCEROL_3P_mc)
   GLYCEROL-3P [mitochondrion] ⇌ GLYCEROL-3P [cytoplasm]

180. GLYCEROL_3P_pc
   GLYCEROL-3P [plastid] ⇌ GLYCEROL-3P [cytoplasm]

181. RXN0-5260:Glycerol-3-phosphate dehydrogenase (RXN0_5260_m), EC 1.1.5.3
   GLYCEROL-3P [cytoplasm] + UBIQUINONE [mitochondrion innermembrane interacting with inter membrane space] → DIHYDROXY-ACETONE-PHOSPHATE [cytoplasm] + UBIQUINOL [mitochondrion innermembrane interacting with inter membrane space]

182. GLYOHMETRANS-RXN:NIL (GLYOHMETRANS_RXN_m), EC 2.1.2.1
   L-Serine + Tetrahydrofolate ⇌ Glycine + METHYLENE-THF + H2O  (mitochondrion)

183. GCVMULTI-RXN:NIL (GCVMULTI_RXN_m)
   Glycine + NAD + Tetrahydrofolate → NH3 + CARBON-DIOXIDE + METHYLENE-THF + NADH  (mitochondrion)

184. METHYLENE_THF_mc
   METHYLENE-THF [mitochondrion] ⇌ METHYLENE-THF [cytoplasm]

185. GLYOHMETRANS-RXN:NIL (GLYOHMETRANS_RXN_c), EC 2.1.2.1
   L-Serine + Tetrahydrofolate ⇌ Glycine + METHYLENE-THF + H2O  (cytoplasm)

186. GLY_PROTON_vc
   Glycine [cytoplasm] + H+ [vacuole] → Glycine [vacuole] + H+ [cytoplasm]

187. GLY_PROTON_rev_vc
   Glycine [vacuole] + H+ [vacuole] → Glycine [cytoplasm] + H+ [cytoplasm]

188. GLY_mc
   Glycine [mitochondrion] ⇌ Glycine [cytoplasm]

189. GLY_pc
   Glycine [plastid] ⇌ Glycine [cytoplasm]

190. GLY_xc
   Glycine [peroxisome] ⇌ Glycine [cytoplasm]

191. METHYLENE_THF_pc
   METHYLENE-THF [plastid] ⇌ METHYLENE-THF [cytoplasm]

192. GLYOHMETRANS-RXN:NIL (GLYOHMETRANS_RXN_p), EC 2.1.2.1
   L-Serine + Tetrahydrofolate ⇌ Glycine + METHYLENE-THF + H2O  (plastid)

193. GMP_pc
   GMP [plastid] ⇌ GMP [cytoplasm]

194. Glycolate_xc
   Glycolate [peroxisome] ⇌ Glycolate [cytoplasm]

195. GLYCERATE_GLYCOLLATE_pc
   Glycerate [cytoplasm] + Glycolate [plastid] ⇌ Glycerate [plastid] + Glycolate [cytoplasm]

196. GLY3KIN-RXN:Glycerate kinase (GLY3KIN_RXN_p), EC 2.7.1.31
   ATP + Glycerate → ADP + 3-Phosphoglycerate + H+  (plastid)

197. GLYCOLLATE_pc
   Glycolate [plastid] ⇌ Glycolate [cytoplasm]

198. H2O_ec
   H2O [extracellular] ⇌ H2O [cytoplasm]

199. H2O_mc
   H2O [mitochondrion] ⇌ H2O [cytoplasm]

200. H2O_pc
   H2O [plastid] ⇌ H2O [cytoplasm]

201. H2O_xc
   H2O [peroxisome] ⇌ H2O [cytoplasm]

202. HOMO_CYS_pc
   HOMO-CYS [plastid] ⇌ HOMO-CYS [cytoplasm]

203. plastidic HS diffusion (HS_pc)
   H2S [plastid] ⇌ H2S [cytoplasm]

204. H_im
   H+ [mitochondrial intermembrane space] → H+ [mitochondrion]

205. H_mc
   H+ [cytoplasm] → H+ [mitochondrion]

206. H_pc
   H+ [plastid] ⇌ H+ [cytoplasm]

207. H_xc
   H+ [peroxisome] ⇌ H+ [cytoplasm]

208. ILE_mc
   L-Isoleucine [mitochondrion] ⇌ L-Isoleucine [cytoplasm]

209. ILE_PROTON_vc
   L-Isoleucine [cytoplasm] + H+ [vacuole] → L-Isoleucine [vacuole] + H+ [cytoplasm]

210. ILE_PROTON_rev_vc
   L-Isoleucine [vacuole] + H+ [vacuole] → L-Isoleucine [cytoplasm] + H+ [cytoplasm]

211. ILE_pc
   L-Isoleucine [plastid] ⇌ L-Isoleucine [cytoplasm]

212. INORGPYROPHOSPHAT-RXN:Inorganic pyrophosphatase (INORGPYROPHOSPHAT_RXN_c), EC 3.6.1.1
   PPi + H2O → H+ + 2 Pi  (cytoplasm)

213. INORGPYROPHOSPHAT-RXN:Inorganic pyrophosphatase (INORGPYROPHOSPHAT_RXN_m), EC 3.6.1.1
   PPi + H2O → H+ + 2 Pi  (mitochondrion)

214. INORGPYROPHOSPHAT-RXN:Inorganic pyrophosphatase (INORGPYROPHOSPHAT_RXN_p), EC 3.6.1.1
   PPi + H2O → H+ + 2 Pi  (plastid)

215. INORGPYROPHOSPHAT-RXN:Inorganic pyrophosphatase (INORGPYROPHOSPHAT_RXN_x), EC 3.6.1.1
   PPi + H2O → H+ + 2 Pi  (peroxisome)

216. HYPO IPP biosynthesis (IPP_biosynthesis_c)
   3 ACETYL-COA + 3 ATP + 2 NADPH + H2O → 3 ADP + CARBON-DIOXIDE + 3 CO-A + DELTA3-ISOPENTENYL-PP + 2 NADP + Pi  (cytoplasm)

217. K_ec
   KI [extracellular] + H+ [extracellular] → KI [cytoplasm] + H+ [cytoplasm]

218. K_rev_vc
   KI [cytoplasm] + H+ [vacuole] → KI [vacuole] + H+ [cytoplasm]

219. LEU_mc
   L-Leucine [mitochondrion] ⇌ L-Leucine [cytoplasm]

220. LEU_PROTON_vc
   L-Leucine [cytoplasm] + H+ [vacuole] → L-Leucine [vacuole] + H+ [cytoplasm]

221. LEU_PROTON_rev_vc
   L-Leucine [vacuole] + H+ [vacuole] → L-Leucine [cytoplasm] + H+ [cytoplasm]

222. LEU_pc
   L-Leucine [plastid] ⇌ L-Leucine [cytoplasm]

223. L-ASCORBATE-PEROXIDASE-RXN:L-ascorbate peroxidase (L_ASCORBATE_PEROXIDASE_RXN_m), EC 1.11.1.11
   L-Ascorbate + HYDROGEN-PEROXIDE → L-DEHYDRO-ASCORBATE + 2 H2O  (mitochondrion)

224. MALATE-DEHYDROGENASE-NADP-RXN (MALATE_DEHYDROGENASE_NADP_RXN_p)
   NADPH + OXALACETIC_ACID + H+ → L-Malate + NADP  (plastid)

225. MALTODEXGLUCOSID-RXN:NIL (MALTODEXGLUCOSID_RXN_p), EC 3.2.1.20
   STARCH + H2O → beta-D-Glucose  (plastid)

226. MANNPGUANYLTRANGDP_RXN_c
   GDP-MANNOSE + Pi → GDP + MANNOSE-1P + H+  (cytoplasm)

227. MDA-FD-Ascorbate_p (MDA_Fd_Ascorbate_p)
   monodehydroascorbate radical + H+ + Reduced_ferredoxins → L-Ascorbate + Oxidized_ferredoxins  (plastid)

228. L-ASCORBATE-PEROXIDASE-RXN:L-ascorbate peroxidase (L_ASCORBATE_PEROXIDASE_RXN_p), EC 1.11.1.11
   L-Ascorbate + HYDROGEN-PEROXIDE → L-DEHYDRO-ASCORBATE + 2 H2O  (plastid)

229. MET_pc
   L-Methionine [plastid] ⇌ L-Methionine [cytoplasm]

230. MET_PROTON_vc
   L-Methionine [cytoplasm] + H+ [vacuole] → L-Methionine [vacuole] + H+ [cytoplasm]

231. MET_PROTON_rev_vc
   L-Methionine [vacuole] + H+ [vacuole] → L-Methionine [cytoplasm] + H+ [cytoplasm]

232. Mehler_Reaction_p
   OXYGEN-MOLECULE + Reduced_ferredoxins → Oxidized_ferredoxins + SUPER-OXIDE  (plastid)

233. Mg_ec
   MGII [extracellular] → MGII [cytoplasm]

234. MG2_rev_vc
   MGII [cytoplasm] + 2 H+ [vacuole] → MGII [vacuole] + 2 H+ [cytoplasm]

235. Mitochondrial_ATP_Synthase_m
   3 ADP [mitochondrion] + 10 H+ [mitochondrial intermembrane space] + 3 Pi [mitochondrion] → 3 ATP [mitochondrion] + 7 H+ [mitochondrion] + 3 H2O [mitochondrion]

236. NADPHoxm_tx
   NADPH + 0.5 OXYGEN-MOLECULE + H+ → NADP + H2O  (mitochondrion)

237. NADPHoxp_tx
   NADPH + 0.5 OXYGEN-MOLECULE + H+ → NADP + H2O  (plastid)

238. NH4_ec
   NH3 [extracellular] → NH3 [cytoplasm]

239. NH4_mc
   NH3 [mitochondrion] ⇌ NH3 [cytoplasm]

240. NH4_pc
   NH3 [plastid] ⇌ NH3 [cytoplasm]

241. NH4_vc
   NH3 [vacuole] ⇌ NH3 [cytoplasm]

242. NITRITE_pc
   Nitrite [cytoplasm] + H+ [cytoplasm] → Nitrite [plastid] + H+ [plastid]

243. Nitrate_ec
   Nitrate [extracellular] + 2 H+ [extracellular] → Nitrate [cytoplasm] + 2 H+ [cytoplasm]

244. NITRATE_PROTON_rev_vc
   2 Nitrate [cytoplasm] + H+ [vacuole] → 2 Nitrate [vacuole] + H+ [cytoplasm]

245. NITRATE_vc
   Nitrate [vacuole] → Nitrate [cytoplasm]

246. O2_ec
   OXYGEN-MOLECULE [extracellular] ⇌ OXYGEN-MOLECULE [cytoplasm]

247. NADPHoxc_tx
   NADPH + 0.5 OXYGEN-MOLECULE + H+ → NADP + H2O  (cytoplasm)

248. O2_mc
   OXYGEN-MOLECULE [mitochondrion] ⇌ OXYGEN-MOLECULE [cytoplasm]

249. O2_pc
   OXYGEN-MOLECULE [plastid] ⇌ OXYGEN-MOLECULE [cytoplasm]

250. O2_xc
   OXYGEN-MOLECULE [peroxisome] ⇌ OXYGEN-MOLECULE [cytoplasm]

251. RXN0-1483:Ferroxidase (RXN0_1483_c), EC 1.16.3.1
   4 FeII + OXYGEN-MOLECULE + 4 H+ → 4 FeIII + 2 H2O  (cytoplasm)

252. RXN_12541_c
   2 FeII + 2 OXYGEN-MOLECULE → 2 FeIII + 2 SUPER-OXIDE  (cytoplasm)

253. PALMITATE_pc
   Palmitate [plastid] ⇌ Palmitate [cytoplasm]

254. PALMITATE_xc
   Palmitate [peroxisome] ⇌ Palmitate [cytoplasm]

255. PEP_Pi_pc
   PHOSPHO-ENOL-PYRUVATE [plastid] + Pi [cytoplasm] ⇌ PHOSPHO-ENOL-PYRUVATE [cytoplasm] + Pi [plastid]

256. PHE_pc
   L-Phenylalanine [plastid] ⇌ L-Phenylalanine [cytoplasm]

257. PHE_PROTON_vc
   L-Phenylalanine [cytoplasm] + H+ [vacuole] → L-Phenylalanine [vacuole] + H+ [cytoplasm]

258. PHE_PROTON_rev_vc
   L-Phenylalanine [vacuole] + H+ [vacuole] → L-Phenylalanine [cytoplasm] + H+ [cytoplasm]

259. PHOSPHORYL-CHOLINE_mc (PHOSPHORYL_CHOLINE_mc)
   PHOSPHORYL-CHOLINE [mitochondrion] ⇌ PHOSPHORYL-CHOLINE [cytoplasm]

260. PHOSPHORYL-ETHANOLAMINE_mc (PHOSPHORYL_ETHANOLAMINE_mc)
   PHOSPHORYL-ETHANOLAMINE [mitochondrion] ⇌ PHOSPHORYL-ETHANOLAMINE [cytoplasm]

261. PREPHENATE_DEHYDROGENASE_NADP_RXN_p
   NADP + Prephenate → CARBON-DIOXIDE + NADPH + P-HYDROXY-PHENYLPYRUVATE  (plastid)

262. PROTON_ATPase_c
   ATP [cytoplasm] + H2O [cytoplasm] → ADP [cytoplasm] + H+ [extracellular] + Pi [cytoplasm]

263. PROTON_PPi_rev_vc
   PPi [cytoplasm] + H2O [cytoplasm] → H+ [vacuole] + 2 Pi [cytoplasm]

264. Photon_ep
   Photon [extracellular] → Photon [plastid]

265. Pi_PROTON_mc
   H+ [mitochondrion] + Pi [mitochondrion] ⇌ H+ [cytoplasm] + Pi [cytoplasm]

266. Pi_ec
   3 H+ [extracellular] + Pi [extracellular] → 3 H+ [cytoplasm] + Pi [cytoplasm]

267. Pi_xc
   Pi [peroxisome] ⇌ Pi [cytoplasm]

268. Plastidial_ATP_Synthase_p
   3 ADP [plastid] + 14 H+ [thylakoid] + 3 Pi [plastid] → 3 ATP [plastid] + 11 H+ [plastid] + 3 H2O [plastid]

269. Protein_Polymerisation_c
   2 GTP + 2 H2O → 2 GDP + 2 H+ + 2 Pi + Protein polymerisation cost  (cytoplasm)

270. pALA_biomass
   Charged ALA tRNAs + Protein polymerisation cost + Protein processing cost + Protein tranlocation cost + H2O → ALA_tRNAs + 2 H+ + pALA  (cytoplasm)

271. pARG_biomass
   Charged ARG tRNAs + Protein polymerisation cost + Protein processing cost + Protein tranlocation cost + H2O → ARG_tRNAs + 2 H+ + pARG  (cytoplasm)

272. pASN_biomass
   Charged ASN tRNAs + Protein polymerisation cost + Protein processing cost + Protein tranlocation cost + H2O → ASN_tRNAs + 2 H+ + pASN  (cytoplasm)

273. pASP_biomass
   Charged ASP tRNAs + Protein polymerisation cost + Protein processing cost + Protein tranlocation cost + H2O → ASP_tRNAs + 2 H+ + pASP  (cytoplasm)

274. pCYS_biomass
   Charged CYS tRNAs + Protein polymerisation cost + Protein processing cost + Protein tranlocation cost + H2O → Charged CYS tRNAs + 2 H+ + pCYS  (cytoplasm)

275. pGLN_biomass
   Charged GLN tRNAs + Protein polymerisation cost + Protein processing cost + Protein tranlocation cost + H2O → GLN_tRNAs + 2 H+ + pGLN  (cytoplasm)

276. pGLU_biomass
   Charged GLT tRNAs + Protein polymerisation cost + Protein processing cost + Protein tranlocation cost + H2O → GLT_tRNAs + 2 H+ + pGLU  (cytoplasm)

277. pGLY_biomass
   Charged GLY tRNAs + Protein polymerisation cost + Protein processing cost + Protein tranlocation cost + H2O → GLY_tRNAs + 2 H+ + pGLY  (cytoplasm)

278. pHIS_biomass
   Charged HIS tRNAs + Protein polymerisation cost + Protein processing cost + Protein tranlocation cost + H2O → HIS_tRNAs + 2 H+ + pHIS  (cytoplasm)

279. pILE_biomass
   Charged ILE tRNAs + Protein polymerisation cost + Protein processing cost + Protein tranlocation cost + H2O → ILE_tRNAs + 2 H+ + pILE  (cytoplasm)

280. pLEU_biomass
   Charged LEU tRNAs + Protein polymerisation cost + Protein processing cost + Protein tranlocation cost + H2O → LEU_tRNAs + 2 H+ + pLEU  (cytoplasm)

281. pLYS_biomass
   Charged LYS tRNAs + Protein polymerisation cost + Protein processing cost + Protein tranlocation cost + H2O → LYS_tRNAs + 2 H+ + pLYS  (cytoplasm)

282. pMET_biomass
   Charged MET tRNAs + Protein polymerisation cost + Protein processing cost + Protein tranlocation cost + H2O → MET_tRNAs + 2 H+ + pMET  (cytoplasm)

283. pPHE_biomass
   Charged PHE tRNAs + Protein polymerisation cost + Protein processing cost + Protein tranlocation cost + H2O → PHE_tRNAs + 2 H+ + pPHE  (cytoplasm)

284. pPRO_biomass
   Charged PRO tRNAs + Protein polymerisation cost + Protein processing cost + Protein tranlocation cost + H2O → 2 H+ + Charged PRO tRNAs + pPRO  (cytoplasm)

285. pSER_biomass
   Charged SER tRNAs + Protein polymerisation cost + Protein processing cost + Protein tranlocation cost + H2O → 2 H+ + SER_tRNAs + pSER  (cytoplasm)

286. pTHR_biomass
   Charged THR tRNAs + Protein polymerisation cost + Protein processing cost + Protein tranlocation cost + H2O → 2 H+ + THR_tRNAs + pTHR  (cytoplasm)

287. pTRP_biomass
   Charged TRP tRNAs + Protein polymerisation cost + Protein processing cost + Protein tranlocation cost + H2O → 2 H+ + Charged TRP tRNAs + pTRP  (cytoplasm)

288. pTYR_biomass
   Charged TYR tRNAs + Protein polymerisation cost + Protein processing cost + Protein tranlocation cost + H2O → 2 H+ + TYR_tRNAs + pTYR  (cytoplasm)

289. pVAL_biomass
   Charged VAL tRNAs + Protein polymerisation cost + Protein processing cost + Protein tranlocation cost + H2O → 2 H+ + VAL_tRNAs + pVAL  (cytoplasm)

290. Protein_Processing_c
   0.306 ATP + 0.306 H2O → 0.306 ADP + 0.712 H+ + 0.306 Pi + Protein processing cost  (cytoplasm)

291. Protein_Translocation_c
   1.445 ATP + 1.445 H2O → 1.445 ADP + 2.89 H+ + 1.445 Pi + Protein tranlocation cost  (cytoplasm)

292. RXN0-2301:NIL (RXN0_2301_m), EC 1.3.99.10
   ISOVALERYL-COA [mitochondrion] + UBIQUINONE [mitochondrion innermembrane interacting with cristal space] → 3-METHYL-CROTONYL-COA [mitochondrion] + UBIQUINOL [mitochondrion innermembrane interacting with cristal space]

293. RXN0-5330:NADH dehydrogenase (ubiquinone) (RXN0_5330_NADP_c), EC 1.6.5.-
   NADPH [cytoplasm] + H+ [cytoplasm] + UBIQUINONE [mitochondrion innermembrane interacting with inter membrane space] → NADP [cytoplasm] + UBIQUINOL [mitochondrion innermembrane interacting with inter membrane space]

294. RXN0-5330:NADH dehydrogenase (ubiquinone) (RXN0_5330_NADP_mc), EC 1.6.5.-
   NADPH [mitochondrion] + H+ [mitochondrion] + UBIQUINONE [mitochondrion innermembrane interacting with inter membrane space] → NADP [mitochondrion] + UBIQUINOL [mitochondrion innermembrane interacting with inter membrane space]

295. RXN0-5330:NADH dehydrogenase (ubiquinone) (RXN0_5330_NADP_mi), EC 1.6.5.-
   NADPH [mitochondrion] + H+ [mitochondrion] + UBIQUINONE [mitochondrion innermembrane interacting with cristal space] → NADP [mitochondrion] + UBIQUINOL [mitochondrion innermembrane interacting with cristal space]

296. RXN0-5330:NADH dehydrogenase (ubiquinone) (RXN0_5330_NAD_c), EC 1.6.5.-
   NADH [cytoplasm] + H+ [cytoplasm] + UBIQUINONE [mitochondrion innermembrane interacting with inter membrane space] → NAD [cytoplasm] + UBIQUINOL [mitochondrion innermembrane interacting with inter membrane space]

297. RXN0-5330:NADH dehydrogenase (ubiquinone) (RXN0_5330_NAD_mc), EC 1.6.5.-
   NADH [mitochondrion] + H+ [mitochondrion] + UBIQUINONE [mitochondrion innermembrane interacting with inter membrane space] → NAD [mitochondrion] + UBIQUINOL [mitochondrion innermembrane interacting with inter membrane space]

298. RXN0-5330:NADH dehydrogenase (ubiquinone) (RXN0_5330_NAD_mi), EC 1.6.5.-
   NADH [mitochondrion] + H+ [mitochondrion] + UBIQUINONE [mitochondrion innermembrane interacting with cristal space] → NAD [mitochondrion] + UBIQUINOL [mitochondrion innermembrane interacting with cristal space]

299. RXN-10773 (RXN_10773_c)
   CELLULOSE + H2O → beta-D-Glucose  (cytoplasm)

300. RXN-11832 (RXN_11832_m)
   ATP + CMP → ADP + CDP  (mitochondrion)

301. CDPKIN-RXN:NIL (CDPKIN_RXN_m), EC 2.7.4.6
   ATP + CDP → ADP + CTP  (mitochondrion)

302. RXN-11832 (RXN_11832_p)
   ATP + CMP → ADP + CDP  (plastid)

303. CDPKIN-RXN:NIL (CDPKIN_RXN_p), EC 2.7.4.6
   ADP + CTP ⇌ ATP + CDP  (plastid)

304. CDPREDUCT-RXN:NIL (CDPREDUCT_RXN_p), EC 1.17.4.1
   CDP + Reduced thioredoxin → dCDP + Oxidized thioredoxin + H2O  (plastid)

305. DCDPKIN-RXN:NIL (DCDPKIN_RXN_p), EC 2.7.4.6
   ATP + dCDP → ADP + dCTP  (plastid)

306. RXN-12002 (RXN_12002_p)
   ATP + UMP → ADP + UDP  (plastid)

307. RXN-12486 (RXN_12486_c)
   GDP-D-GLUCOSE + Pi → GDP + GLC-1-P + H+  (cytoplasm)

308. RXN_14351_pc
   MALTOSE [plastid] → MALTOSE [cytoplasm]

309. RXN-14903 (RXN_14903_m)
   L-Proline [mitochondrion] + UBIQUINONE [mitochondrion innermembrane interacting with inter membrane space] → L-DELTA-PYRROLINE_5-CARBOXYLATE [mitochondrion] + H+ [cytoplasm] + UBIQUINOL [mitochondrion innermembrane interacting with inter membrane space]

310. RXN-14903 (RXN_14903_mi)
   L-Proline [mitochondrion] + UBIQUINONE [mitochondrion innermembrane interacting with cristal space] → L-DELTA-PYRROLINE_5-CARBOXYLATE [mitochondrion] + H+ [mitochondrion] + UBIQUINOL [mitochondrion innermembrane interacting with cristal space]

311. RXN-8001:NIL (RXN_8001_p), EC 1.1.1.23
   L-Histidinol + 2 NAD + H2O → L-Histidine + 2 NADH + 3 H+  (plastid)

312. RXN-961:NIL (RXN_961_p), EC 4.1.1.-
   D-RIBULOSE-15-P2 + OXYGEN-MOLECULE → 2-phosphoglycolate + 3-Phosphoglycerate + 2 H+  (plastid)

313. GPH-RXN:Phosphoglycolate phosphatase (GPH_RXN_p), EC 3.1.3.18
   2-phosphoglycolate + H2O → Glycolate + Pi  (plastid)

314. RXN-9648:3-oxoacyl-[acyl-carrier protein] synthase (RXN_9648_p), EC 2.3.1.41
   Butanoyl_ACPs + MALONYL-COA + H+ → 3 oxo hexanoyl ACPs + CARBON-DIOXIDE + CO-A  (plastid)

315. RXN-9650:3-oxoacyl-[acyl-carrier protein] synthase (RXN_9650_p), EC 2.3.1.41
   Hexanoyl_ACPs + MALONYL-COA + H+ → 3 Oxo octanoyl ACPs + CARBON-DIOXIDE + CO-A  (plastid)

316. RXN-9651:3-oxoacyl-[acyl-carrier protein] synthase (RXN_9651_p), EC 2.3.1.41
   MALONYL-COA + Octanoyl_ACPs + H+ → 3 oxo decanoyl ACPs + CARBON-DIOXIDE + CO-A  (plastid)

317. RXN-9652:3-oxoacyl-[acyl-carrier protein] synthase (RXN_9652_p), EC 2.3.1.41
   Decanoyl_ACPs + MALONYL-COA + H+ → 3 oxo dodecanoyl ACPs + CARBON-DIOXIDE + CO-A  (plastid)

318. RXN-9653:3-oxoacyl-[acyl-carrier protein] synthase (RXN_9653_p), EC 2.3.1.41
   Dodecanoyl_ACPs + MALONYL-COA + H+ → 3 oxo myristoyl ACPs + CARBON-DIOXIDE + CO-A  (plastid)

319. RXN-9654:3-oxoacyl-[acyl-carrier protein] synthase (RXN_9654_p), EC 2.3.1.41
   MALONYL-COA + Myristoyl_ACPs + H+ → 3 oxo palmitoyl ACPs + CARBON-DIOXIDE + CO-A  (plastid)

320. RXN-969:NIL (RXN_969_x), EC 1.1.3.15
   Glycolate + OXYGEN-MOLECULE → Glyoxalate + HYDROGEN-PEROXIDE  (peroxisome)

321. GLYCINE-AMINOTRANSFERASE-RXN:Glycine aminotransferase (GLYCINE_AMINOTRANSFERASE_RXN_x), EC 2.6.1.4
   L-Glutamate + Glyoxalate ⇌ 2-KETOGLUTARATE + Glycine  (peroxisome)

322. SERINE-GLYOXYLATE-AMINOTRANSFERASE-RXN:Serine--glyoxylate aminotransferase (SERINE_GLYOXYLATE_AMINOTRANSFERASE_RXN_x), EC 2.6.1.45
   Glyoxalate + L-Serine → Glycine + OH-PYR  (peroxisome)

323. HYDROXYPYRUVATE_REDUCTASE_RXN_NAD_x
   NADH + OH-PYR + H+ → Glycerate + NAD  (peroxisome)

324. Glycerate_xc
   Glycerate [peroxisome] ⇌ Glycerate [cytoplasm]

325. SER_mc
   L-Serine [mitochondrion] ⇌ L-Serine [cytoplasm]

326. DSERDEAM-RXN:D-serine ammonia-lyase (DSERDEAM_RXN_c), EC 4.3.1.18
   L-Serine → NH3 + Pyruvate  (cytoplasm)

327. SER_PROTON_vc
   H+ [vacuole] + L-Serine [cytoplasm] → H+ [cytoplasm] + L-Serine [vacuole]

328. SER_PROTON_rev_vc
   H+ [vacuole] + L-Serine [vacuole] → H+ [cytoplasm] + L-Serine [cytoplasm]

329. SER_pc
   L-Serine [plastid] ⇌ L-Serine [cytoplasm]

330. SER_xc
   L-Serine [peroxisome] ⇌ L-Serine [cytoplasm]

331. SO4_ec
   3 H+ [extracellular] + Sulfate [extracellular] → 3 H+ [cytoplasm] + Sulfate [cytoplasm]

332. SO4_pc
   Sulfate [plastid] ⇌ Sulfate [cytoplasm]

333. Sucrose_ec
   H+ [extracellular] + Sucrose [extracellular] → H+ [cytoplasm] + Sucrose [cytoplasm]

334. SUCROSE_PROTON_vc
   H+ [vacuole] + Sucrose [cytoplasm] → H+ [cytoplasm] + Sucrose [vacuole]

335. RXN-1781 (RXN_1781_v)
   Sucrose → FRUCTAN + beta-D-Glucose  (vacuole)

336. SUCROSE_PROTON_rev_vc
   H+ [vacuole] + Sucrose [vacuole] → H+ [cytoplasm] + Sucrose [cytoplasm]

337. THF_mc
   Tetrahydrofolate [mitochondrion] ⇌ Tetrahydrofolate [cytoplasm]

338. THF_pc
   Tetrahydrofolate [plastid] ⇌ Tetrahydrofolate [cytoplasm]

339. THR_pc
   L-Threonine [plastid] ⇌ L-Threonine [cytoplasm]

340. THR_PROTON_vc
   H+ [vacuole] + L-Threonine [cytoplasm] → H+ [cytoplasm] + L-Threonine [vacuole]

341. THR_PROTON_rev_vc
   H+ [vacuole] + L-Threonine [vacuole] → H+ [cytoplasm] + L-Threonine [cytoplasm]

342. TRP_pc
   L-Tryptophan [plastid] ⇌ L-Tryptophan [cytoplasm]

343. TRP_PROTON_vc
   H+ [vacuole] + L-Tryptophan [cytoplasm] → H+ [cytoplasm] + L-Tryptophan [vacuole]

344. TRP_PROTON_rev_vc
   H+ [vacuole] + L-Tryptophan [vacuole] → H+ [cytoplasm] + L-Tryptophan [cytoplasm]

345. TYR_pc
   L-Tyrosine [plastid] ⇌ L-Tyrosine [cytoplasm]

346. TYR_PROTON_vc
   H+ [vacuole] + L-Tyrosine [cytoplasm] → H+ [cytoplasm] + L-Tyrosine [vacuole]

347. TYR_PROTON_rev_vc
   H+ [vacuole] + L-Tyrosine [vacuole] → H+ [cytoplasm] + L-Tyrosine [cytoplasm]

348. UDPGLUCEPIM-RXN:UDP-glucose 4-epimerase (UDPGLUCEPIM_RXN_c), EC 5.1.3.2
   UDP_GLUCOSE ⇌ UDP-D-Galactose  (cytoplasm)

349. UDPKIN-RXN:NIL (UDPKIN_RXN_c), EC 2.7.4.6
   ATP + UDP ⇌ ADP + UTP  (cytoplasm)

350. UDPKIN-RXN:NIL (UDPKIN_RXN_p), EC 2.7.4.6
   ATP + UDP ⇌ ADP + UTP  (plastid)

351. CTPSYN-RXN:CTP synthetase (CTPSYN_RXN_p), EC 6.3.4.2
   ATP + L-Glutamine + UTP + H2O → ADP + CTP + L-Glutamate + 2 H+ + Pi  (plastid)

352. HYPO HMBPP synthesis (HMBPP_synthesis_p)
   ATP + CTP + Glyceraldehyde3-phosphate + NADPH + 3 H+ + Pyruvate + 2 Reduced_ferredoxins → ADP + CARBON-DIOXIDE + CMP + HYDROXY-METHYL-BUTENYL-DIP + NADP + 2 Oxidized_ferredoxins + PPi + H2O  (plastid)

353. UDPREDUCT-RXN:NIL (UDPREDUCT_RXN_p), EC 1.17.4.1
   Reduced thioredoxin + UDP → dUDP + Oxidized thioredoxin + H2O  (plastid)

354. DUDPKIN-RXN:NIL (DUDPKIN_RXN_p), EC 2.7.4.6
   ATP + dUDP → ADP + dUTP  (plastid)

355. DUTP-PYROP-RXN:dUTP pyrophosphatase (DUTP_PYROP_RXN_p), EC 3.6.1.23
   dUTP + H2O → dUMP + PPi + H+  (plastid)

356. UREA_mc
   Urea [mitochondrion] ⇌ Urea [cytoplasm]

357. VAL_mc
   L-Valine [mitochondrion] ⇌ L-Valine [cytoplasm]

358. VAL_PROTON_vc
   H+ [vacuole] + L-Valine [cytoplasm] → H+ [cytoplasm] + L-Valine [vacuole]

359. VAL_PROTON_rev_vc
   H+ [vacuole] + L-Valine [vacuole] → H+ [cytoplasm] + L-Valine [cytoplasm]

360. VAL_pc
   L-Valine [plastid] ⇌ L-Valine [cytoplasm]

361. WATER_vc
   H2O [vacuole] ⇌ H2O [cytoplasm]

362. X5P_Pi_pc
   Pi [cytoplasm] + XYLULOSE-5-PHOSPHATE [plastid] ⇌ Pi [plastid] + XYLULOSE-5-PHOSPHATE [cytoplasm]

363. ASN_PROTON_rev_vc
   L-Asparagine [vacuole] + H+ [vacuole] → L-Asparagine [cytoplasm] + H+ [cytoplasm]

364. ASN_PROTON_vc
   L-Asparagine [cytoplasm] + H+ [vacuole] → L-Asparagine [vacuole] + H+ [cytoplasm]

365. FRU_PROTON_rev_vc
   FRU [cytoplasm] + H+ [vacuole] → FRU [vacuole] + H+ [cytoplasm]

366. FRU_vc
   FRU [vacuole] → FRU [cytoplasm]

367. L_ALPHA_ALANINE_PROTON_rev_vc
   L-ALPHA-ALANINE [vacuole] + H+ [vacuole] → L-ALPHA-ALANINE [cytoplasm] + H+ [cytoplasm]

368. L_ALPHA_ALANINE_PROTON_vc
   L-ALPHA-ALANINE [cytoplasm] + H+ [vacuole] → L-ALPHA-ALANINE [vacuole] + H+ [cytoplasm]